Pathway: Pentose and glucuronate interconversions - Sphingobium sp. YBL2
KEGG pathway syb00040
Organism: Sphingobium sp. YBL2 (Prokaryotes > Bacteria > Alphaproteobacteria > Sphingobium)
Projected from a reference pathway through KEGG orthologs, so not all of it need apply to this organism.
Only part of this genome's gene assignments is listed here.
Class: Metabolism > Carbohydrate metabolism

## Glucuronate degradation, glucuronate => pyruvate + glyceraldehyde-3P (module M00061, complete in this genome)
(1) D-Glucuronate <=> D-Fructuronate (R01482, EC 5.3.1.12). Catalysed by glucuronate isomerase: TZ53_07025.
(2) D-Fructuronate <=> D-Mannonate. D-Mannonate + NAD+ <=> D-Fructuronate + NADH + H+ (R02454, EC 1.1.1.57). Catalysed by fructuronate reductase: TZ53_07020.
(3) D-Mannonate <=> 2-Dehydro-3-deoxy-D-gluconate. D-Mannonate <=> 2-Dehydro-3-deoxy-D-gluconate + H2O (R05606, EC 4.2.1.8). Catalysed by mannonate dehydratase: TZ53_07035.
(4) 2-Dehydro-3-deoxy-D-gluconate <=> 2-Dehydro-3-deoxy-6-phospho-D-gluconate. ATP + 2-Dehydro-3-deoxy-D-gluconate <=> ADP + 2-Dehydro-3-deoxy-6-phospho-D-gluconate (R01541, EC 2.7.1.45). Catalysed by 2-dehydro-3-deoxygluconokinase: TZ53_20105.
(5) 2-Dehydro-3-deoxy-6-phospho-D-gluconate <=> Pyruvate + D-Glyceraldehyde 3-phosphate. 2-Dehydro-3-deoxy-6-phospho-D-gluconate <=> D-Glyceraldehyde 3-phosphate + Pyruvate (R05605, EC 4.1.2.14). Catalysed by 2-dehydro-3-deoxyphosphogluconate aldolase / (4S)-4-hydroxy-2-oxoglutarate aldolase: TZ53_20020.

## Further reactions
UDP-glucose <=> UDP-glucuronate. UDP-glucose + H2O + 2 NAD+ <=> UDP-glucuronate + 2 NADH + 2 H+ (R00286, EC 1.1.1.22). Catalysed by UDPglucose 6-dehydrogenase: TZ53_16400, TZ53_19600.
D-Glucose 1-phosphate => UDP-glucose. UTP + D-Glucose 1-phosphate <=> Diphosphate + UDP-glucose (R00289, EC 2.7.7.9). Catalysed by UTP--glucose-1-phosphate uridylyltransferase: TZ53_10770.
D-Galacturonate <=> D-Tagaturonate (R01983, EC 5.3.1.12). Catalysed by glucuronate isomerase: TZ53_07025.
D-Xylose => D-Xylonolactone. D-Xylose + NAD+ <=> D-Xylonolactone + NADH + H+ (R01429, EC 1.1.1.175). Catalysed by D-xylose 1-dehydrogenase: TZ53_20790.
D-Xylonolactone <=> D-Xylonate. D-Xylonolactone + H2O <=> D-Xylonate (R02427, EC 3.1.1.110). Catalysed by xylono-1,5-lactonase: TZ53_20795, TZ53_22170.
D-Xylonate <=> 2-Dehydro-3-deoxy-D-xylonate. D-Xylonate <=> 2-Dehydro-3-deoxy-D-xylonate + H2O (R02429, EC 4.2.1.82). Catalysed by xylonate dehydratase: TZ53_07880, TZ53_11235.
2,5-Dioxopentanoate => 2-Oxoglutarate. 2,5-Dioxopentanoate + NADP+ + H2O <=> 2-Oxoglutarate + NADPH + H+ (R00264, EC 1.2.1.26). Catalysed by 2,5-dioxopentanoate dehydrogenase: TZ53_11230.
Pectate => 4-(4-Deoxy-alpha-D-gluc-4-enuronosyl)-D-galacturonate. Pectate <=> 4-(4-Deoxy-alpha-D-gluc-4-enuronosyl)-D-galacturonate + Pectate (R02361, EC 4.2.2.2). Catalysed by pectate lyase: TZ53_03685.
D-Ribulose 5-phosphate <=> D-Xylulose 5-phosphate (R01529, EC 5.1.3.1). Catalysed by ribulose-phosphate 3-epimerase: TZ53_10315.

## Modules complete in this genome
Glucuronate degradation, glucuronate => pyruvate + glyceraldehyde-3P (M00061)
